Phenylalanine, tyrosine and tryptophan biosynthesis in Campylobacter jejuni subsp. jejuni
Subsystem of 32022.895 (emmamglass/Bacterial_Pathogens_GENRE_Database), a genome-scale metabolic model of Campylobacter jejuni subsp. jejuni. It holds 18 reactions and 21 genes.
The model file names no subsystems; reactions are grouped by the subsystem or pathway that their identifiers have in BiGG, VMH, KEGG or MetaCyc, so a group may be only a fragment of its pathway.
Gene identifiers with a prefix, such as cjj:CJJ81176_0739, appear to be sequence matches in KEGG and can belong to other species.

1. Dahpsyn-Rxn.N (rxn38069_c), EC 2.5.1.54, 4.1.2.15
   Phosphoenolpyruvate + D-Erythrose4-phosphate + H2O -> DAHP + Phosphate  (cytosol)
   Genes: cjj:CJJ81176_0739

2. 3-Dehydroquinate-Synthase-Rxn.D (rxn32559_c), EC 4.2.3.4
   DAHP -> 5-Dehydroquinate + Phosphate  (cytosol)
   Genes: cjz:M635_00505

3. 3-DEHYDROQUINATE-DEHYDRATASE-RXN (rxn30580_c), EC 4.2.1.10
   5-Dehydroquinate <-> H2O + 3-Dehydroshikimate  (cytosol)
   Genes: cje:Cj0066c

4. Shikimate 5-Dehydrogenase (rxn27110_c), EC 1.1.1.25, 1.1.1.282
   NADP + Shikimate <-> 3-Dehydroshikimate + NADPH + H+  (cytosol)
   Genes: cje:Cj0405

5. ATP:shikimate 3-phosphotransferase (rxn38710_c), EC 2.7.1.71
   Shikimate + ATP <-> 3-phosphoshikimate + ADP + H+  (cytosol)
   Genes: cji:CJSA_0360

6. 3-Phosphoshikimate 1-Carboxyvinyltransferase (rxn33166_c), EC 2.5.1.19
   Phosphoenolpyruvate + 3-phosphoshikimate -> Phosphate + 5-O--1-Carboxyvinyl-3-phosphoshikimate  (cytosol)
   Genes: cje:Cj0895c

7. Chorismate Synthase (rxn32460_c), EC 4.2.3.5
   5-O--1-Carboxyvinyl-3-phosphoshikimate -> Chorismate + Phosphate  (cytosol)
   Genes: cjj:CJJ81176_1625

8. Chorismate Mutase (rxn33299_c), EC 5.4.99.5
   Chorismate -> Prephenate  (cytosol)
   Genes: cjs:CJS3_0302

9. Prephenate Dehydratase (rxn33346_c), EC 4.2.1.51, 4.2.1.91
   Prephenate + H+ -> Phenylpyruvate + H2O + CO2  (cytosol)
   Genes: peg:E5R92_00700 or cjs:CJS3_0302 or ror:RORB6_24320 or pub:SAR11_1068 or ftl:FTL_0187

10. Prephenate Dehydrogenase (rxn33078_c), EC 1.3.1.12
   NAD + Prephenate -> NADH + CO2 + p-hydroxyphenylpyruvate  (cytosol)
   Genes: cju:C8J_0123

11. ANS (rxn38043_c), EC 4.1.3.27
   L-Glutamine + Chorismate -> Pyruvate + L-Glutamate + H+ + Anthranilate  (cytosol)
   Genes: fgu:SD28_04440 or cjq:UC78_0334 or cjn:ICDCCJ07001_315

12. ANPRT (rxn38274_c), EC 2.4.2.18
   Anthranilate + PRPP -> N-5-phosphoribosyl-anthranilate + PPi + H+  (cytosol)
   Genes: daa:AKL17_1428 or cjq:UC78_0334

13. Pra Isomerase (rxn28082_c), EC 5.3.1.24
   N-5-phosphoribosyl-anthranilate <-> 1-(2-carboxyphenylamino)-1-deoxyribulose 5-phosphate  (cytosol)
   Genes: cje:Cj0347

14. 1-(2-Carboxyphenylamino)-1-deoxy-D-ribulose-5-phosphate (rxn33706_c), EC 4.1.1.48
   H+ + 1-(2-carboxyphenylamino)-1-deoxyribulose 5-phosphate -> H2O + CO2 + Indoleglycerol phosphate  (cytosol)
   Genes: cjj:CJJ81176_0519

15. (1S,2R)-1-C-(Indol-3-Yl)Glycerol 3-Phosphate D-Glyceraldehyde-3-Phosphate-Lyase (rxn33281_c), EC 4.1.2.8, 4.2.1.20
   Indoleglycerol phosphate <-> indol + Glyceraldehyde3-phosphate  (cytosol)
   Genes: cje:Cj0349 or cjp:A911_01685

16. L-Serine hydro-lyase (adding indoleglycerol-phosphate) (rxn30979_c), EC 4.2.1.122, 4.2.1.20
   L-Serine + indol -> L-Tryptophan + H2O  (cytosol)
   Genes: cje:Cj0349 or cjp:A911_01685

17. Chorismate Pyruvate-Lyase (Amino-Accepting; Anthranilate-Forming) (rxn32242_c), EC 4.1.3.27
   NH3 + Chorismate -> H2O + Pyruvate + H+ + Anthranilate  (cytosol)
   Genes: fgu:SD28_04440 or cjq:UC78_0334 or cjn:ICDCCJ07001_315

18. L-Arogenate hydro-lyase (decarboxylating) (rxn19253_c), EC 4.2.1.51, 4.2.1.91
   Pretyrosine + H+ -> H2O + CO2 + L-Phenylalanine  (cytosol)
   Genes: peg:E5R92_00700 or cjs:CJS3_0302 or ror:RORB6_24320 or pub:SAR11_1068 or ftl:FTL_0187